blankName (saracardoso/Metabolic_Models): Transport reactions (part 15 of 21)
Organism: Homo sapiens
4034 reactions and 586 genes.

2846. Transport of Acetyl-Alanine
   N-acetyl-L-alanine [cytosol] -> N-acetyl-L-alanine [extracellular] Closed in the default model.

2847. Transport of N-Acetyl-L-Asparagine
   N-acetyl-L-asparagine [cytosol] -> N-acetyl-L-asparagine [extracellular] Closed in the default model.

2848. Transport for Beta-Hydroxy-Beta-Methylbutyrate
   beta-hydroxy-beta-methylbutyrate [cytosol] <-> beta-hydroxy-beta-methylbutyrate [extracellular]

2849. Transport of 6-Trans-Leukotriene B4, Active Transport
   6-trans-LTB4 [cytosol] + ATP [cytosol] + H2O [cytosol] -> ADP [cytosol] + H+ [cytosol] + Pi [cytosol] + 6-trans-LTB4 [extracellular]
   Evidence: PMID 7966417

2850. Transport of Cis, Cis-11, 14-Eicosadienoyl Coenzyme A, Active Transport
   ATP [cytosol] + H2O [cytosol] + Cis,Cis-11,14-Eicosadienoic Acid [cytosol] -> ADP [cytosol] + H+ [cytosol] + Pi [cytosol] + Cis,Cis-11,14-Eicosadienoic Acid [extracellular]
   Evidence: PMID 24653705, 9831619, 5555776, 23104810 Closed in the default model.

2851. Transport of Cis, Cis-11, 14-Eicosadienoyl Coenzyme A, Diffusion
   Cis,Cis-11,14-Eicosadienoic Acid [cytosol] <-> Cis,Cis-11,14-Eicosadienoic Acid [extracellular]

2852. Transport of Androsterone Sulfate
   androsterone sulfate [cytosol] <-> androsterone sulfate [extracellular]
   Evidence: PMID 20649839, 16317684

2853. Transport of 5, 12, 20-Trihete, Active Transport
   5,12,20-TriHETE [cytosol] + ATP [cytosol] + H2O [cytosol] -> ADP [cytosol] + H+ [cytosol] + Pi [cytosol] + 5,12,20-TriHETE [extracellular]
   Evidence: PMID 7966417 Closed in the default model.

2854. Transport of Leukotriene B5, Active Transport
   ATP [cytosol] + H2O [cytosol] + leukotriene B5 [cytosol] -> ADP [cytosol] + H+ [cytosol] + Pi [cytosol] + leukotriene B5 [extracellular]
   Evidence: PMID 7966417

2855. Intracellular Transport of Cortisone
   cortisone [endoplasmic reticulum] -> cortisone [cytosol]
   Evidence: PMID 20649839, 16317684 Closed in the default model.

2856. Extracellular Transport of Cortisone
   cortisone [cytosol] <-> cortisone [extracellular]
   Evidence: PMID 20649839, 16317684

2857. Transport of Dodecanedioic Acid by FATP
   ATP [cytosol] + H2O [cytosol] + Dodecanedioic Acid [cytosol] -> ADP [cytosol] + H+ [cytosol] + Pi [cytosol] + Dodecanedioic Acid [extracellular]
   Evidence: PMID 24653705, 9831619, 5555776, 23104810 Closed in the default model.

2858. Transport of Dodecanedioic Acid by Diffusion
   Dodecanedioic Acid [cytosol] <-> Dodecanedioic Acid [extracellular]

2859. Transport of N-Formimidoyl-L-Glutamate
   N-formimino-L-glutamate [cytosol] -> N-formimino-L-glutamate [extracellular] Closed in the default model.

2860. Transport of Galactitol
   galactitol [cytosol] <-> galactitol [extracellular]

2861. Transport of Glycerol-2-Phosphate
   2 H+ [cytosol] + Glycerol 2-Phosphate [cytosol] -> 2 H+ [extracellular] + Glycerol 2-Phosphate [extracellular] Closed in the default model.

2862. Transport of Methylmalonate, Antiport with Phsophate
   methylmalonate [cytosol] + Pi [extracellular] -> Pi [cytosol] + methylmalonate [extracellular]
   Evidence: PMID 18213522 Closed in the default model.

2863. Transport of Hexadecanediocacid by FATP
   ATP [cytosol] + H2O [cytosol] + Hexadecanediocacid [cytosol] -> ADP [cytosol] + H+ [cytosol] + Pi [cytosol] + Hexadecanediocacid [extracellular]
   Evidence: PMID 24653705, 9831619, 5555776, 23104810 Closed in the default model.

2864. Transport of Hexadecanediocacid by Diffusion
   Hexadecanediocacid [cytosol] <-> Hexadecanediocacid [extracellular]
   Evidence: PMID 10331655, 11478366

2865. Transport of Homogentisate
   homogentisate [cytosol] <-> homogentisate [extracellular]

2866. Transport of Homocitrulline
   Homocitrulline [cytosol] <-> Homocitrulline [extracellular]

2867. 3- (3-Hydroxyphenyl)Propionate Transport via Proton Symport, Reversible into Caco 2 Cells
   H+ [extracellular] + 3-(3-Hydroxy-Phenyl)Propionate [extracellular] <-> H+ [cytosol] + 3-(3-Hydroxy-Phenyl)Propionate [cytosol]
   Evidence: PMID 15479001, 12663291, 12739169

2868. Transport of Hexanoate, Peroxisome
   hexanoyl-CoA [peroxisome] -> hexanoyl-CoA [cytosol] Closed in the default model.

2869. MAR00169
   hexanoyl-CoA [cytosol] <-> hexanoyl-CoA [mitochondria]
   Genes: DBI

2870. Transport of Hexanoate, Cytosol
   hexanoyl-CoA [cytosol] <-> hexanoyl-CoA [extracellular]

2871. Transport of W-Carboxy Leukotriene B4, Active Transport
   20-COOH-LTB4 [cytosol] + ATP [cytosol] + H2O [cytosol] -> ADP [cytosol] + H+ [cytosol] + Pi [cytosol] + 20-COOH-LTB4 [extracellular]
   Evidence: PMID 7966417 Closed in the default model.

2872. Transport of W-Hydroxyl Leukotriene B4, Intracellular Transport
   20-OH-LTB4 [endoplasmic reticulum] + ATP [endoplasmic reticulum] + H2O [endoplasmic reticulum] -> 20-OH-LTB4 [cytosol] + ADP [endoplasmic reticulum] + H+ [endoplasmic reticulum] + Pi [endoplasmic reticulum]
   Evidence: PMID 7966417 Closed in the default model.

2873. Transport of W-Hydroxyl Leukotriene B4, Active Transport
   20-OH-LTB4 [cytosol] + ATP [cytosol] + H2O [cytosol] -> ADP [cytosol] + H+ [cytosol] + Pi [cytosol] + 20-OH-LTB4 [extracellular]
   Evidence: PMID 7966417 Closed in the default model.

2874. Transport of L-Pipecolic Acid by Sodium Symport, Extracellular
   Na+ [cytosol] + L-pipecolate [cytosol] <-> Na+ [extracellular] + L-pipecolate [extracellular]
   Evidence: PMID 7464982

2875. Transport of L-Pipecolic Acid by Sodium Symport, Intracellular
   Na+ [cytosol] + L-pipecolate [cytosol] <-> L-pipecolate [peroxisome] + Na+ [peroxisome]
   Evidence: PMID 7464982

2876. Transport of Lathosterol, Energy Dependant
   ATP [cytosol] + H2O [cytosol] + lathosterol [cytosol] -> ADP [cytosol] + H+ [cytosol] + Pi [cytosol] + lathosterol [extracellular] Closed in the default model.

2877. Transport of Lathosterol, Diffusion
   lathosterol [cytosol] <-> lathosterol [extracellular]

2878. Transport of (R)-Mevalonate
   (R)-mevalonate [cytosol] <-> (R)-mevalonate [extracellular]
   Evidence: PMID 3643925

2879. Transport of N- (Omega)-Hydroxyarginine, Diffusion
   N-(omega)-hydroxyarginine [cytosol] -> N-(omega)-hydroxyarginine [extracellular] Closed in the default model.

2880. Transport of Phenylacetate by Diffusion
   phenylacetate [cytosol] <-> phenylacetate [extracellular]

2881. Transport of Erythro-5-Hydroxy-L-Lysinium, Diffusion
   L-hydroxylysine [cytosol] <-> L-hydroxylysine [extracellular]

2882. Transport of O-Phospho-L-Serine, Diffusion
   3-phosphoserine [cytosol] <-> 3-phosphoserine [extracellular]

2883. Transport of L-Saccharopinate, Intracellular
   saccharopine [cytosol] -> saccharopine [mitochondria] Closed in the default model.

2884. Transport of L-Saccharopinate, Extracellular
   saccharopine [cytosol] -> saccharopine [extracellular] Closed in the default model.

2885. Transport of Sebacic Acid by Diffusion
   Sebacicacid [cytosol] <-> Sebacicacid [extracellular]
   Evidence: PMID 20086080, 16829065, 19801636, 10446294

2886. Transport of Suberic Acid by Diffusion
   Suberic Acid [cytosol] <-> Suberic Acid [extracellular]
   Evidence: PMID 20086080, 16829065, 19801636, 10446294

2887. Transport of Cis-5, 8-Tetradecadienoic Acid, Active Transport
   ATP [cytosol] + H2O [cytosol] + Cia-5,8, Tetradecadienoic Acid [cytosol] -> ADP [cytosol] + H+ [cytosol] + Pi [cytosol] + Cia-5,8, Tetradecadienoic Acid [extracellular]
   Evidence: PMID 24653705, 9831619, 5555776, 23104810 Closed in the default model.

2888. Transport of Cis-5, 8-Tetradecadienoic Acid, Diffusion
   Cia-5,8, Tetradecadienoic Acid [cytosol] -> Cia-5,8, Tetradecadienoic Acid [extracellular] Closed in the default model.

2889. Transport of L-Threonate by Active Transport
   ATP [cytosol] + H2O [cytosol] + threonate [cytosol] -> ADP [cytosol] + H+ [cytosol] + Pi [cytosol] + threonate [extracellular]
   Evidence: PMID 10420182 Closed in the default model.

2890. Transport of Urocanate
   urocanate [cytosol] <-> urocanate [extracellular]

2891. Transport of W-Hydroxyl Arachidonic Acid, Intracellular
   10-HETE [endoplasmic reticulum] + ATP [endoplasmic reticulum] + H2O [endoplasmic reticulum] -> 10-HETE [cytosol] + ADP [endoplasmic reticulum] + H+ [endoplasmic reticulum] + Pi [endoplasmic reticulum]
   Evidence: PMID 24653705, 9831619, 5555776, 23104810 Closed in the default model.

2892. Transport of Acetyl Isoleucine, Intracellular
   Acetyl Isoleucine (Chemspider Id: 9964364) [mitochondria] -> Acetyl Isoleucine (Chemspider Id: 9964364) [cytosol] Closed in the default model.

2893. Transport of Acetyl Isoleucine, Extracellular
   Acetyl Isoleucine (Chemspider Id: 9964364) [cytosol] -> Acetyl Isoleucine (Chemspider Id: 9964364) [extracellular] Closed in the default model.

2894. Transport of Acetyl Leucine, Intracellular
   N-Acetylleucine [mitochondria] -> N-Acetylleucine [cytosol] Closed in the default model.

2895. Transport of Acetyl Leucine, Extracellular
   N-Acetylleucine [cytosol] -> N-Acetylleucine [extracellular] Closed in the default model.

2896. Transport of Acetyl Homoserine, Intracellular
   Acetylhomoserine [mitochondria] -> Acetylhomoserine [cytosol] Closed in the default model.

2897. Transport of Acetyl Homoserine, Extracellular
   Acetylhomoserine [cytosol] -> Acetylhomoserine [extracellular] Closed in the default model.

2898. Transport of Phenylacetylglycine, Extracellular
   Phenylacetylglycine_phacgly [cytosol] -> Phenylacetylglycine_phacgly [extracellular] Closed in the default model.

2899. Transport of Estriol
   ATP [cytosol] + estriol [cytosol] + H2O [cytosol] -> ADP [cytosol] + estriol [extracellular] + H+ [cytosol] + Pi [cytosol]
   Evidence: PMID 19489700 Closed in the default model.

2900. P-Cresol Uptake into the Liver
   P-Cresol [extracellular] -> P-Cresol [cytosol]
   Evidence: PMID 21343587

2901. Transport of Trehalose, Reversible
   trehalose [extracellular] -> trehalose [cytosol]
   Evidence: PMID 12065209 Closed in the default model.

2902. Transport of 16Alpha-Hydroxyestrone
   16alpha-hydroxyestrone [cytosol] <-> 16alpha-hydroxyestrone [extracellular]
   Evidence: PMID 24870542

2903. Transport of Maltotetraose, Reversible
   maltotetraose [extracellular] <-> maltotetraose [cytosol]
   Evidence: PMID 24870542

2904. Transport of 6,7-Dihydrobiopterin
   dihydrobiopterin [cytosol] <-> dihydrobiopterin [extracellular]
   Evidence: PMID 24870542

2905. Transport of AlaArgCys, Extracellular
   H+ [extracellular] + Alanyl-Arginyl-Cysteine [extracellular] -> H+ [cytosol] + Alanyl-Arginyl-Cysteine [cytosol]
   Genes: SLC15A1 or SLC15A2 Closed in the default model.

2906. Transport of AlaArgGly, Extracellular
   H+ [extracellular] + Alanyl-Arginyl-Glycine [extracellular] -> H+ [cytosol] + Alanyl-Arginyl-Glycine [cytosol]
   Genes: SLC15A1 or SLC15A2 Closed in the default model.

2907. Transport of AlaAsnLeu, Extracellular
   H+ [extracellular] + Alanyl-Asparaginyl-Leucine [extracellular] -> H+ [cytosol] + Alanyl-Asparaginyl-Leucine [cytosol]
   Genes: SLC15A1 or SLC15A2 Closed in the default model.

2908. Transport of AlaGlyLys, Extracellular
   H+ [extracellular] + Alanyl-Glycyl-Lysine [extracellular] -> H+ [cytosol] + Alanyl-Glycyl-Lysine [cytosol]
   Genes: SLC15A1 or SLC15A2 Closed in the default model.

2909. Transport of AlaHisAla, Extracellular
   H+ [extracellular] + Alanyl-Histidyl-Alanine [extracellular] -> H+ [cytosol] + Alanyl-Histidyl-Alanine [cytosol]
   Genes: SLC15A1 or SLC15A2 Closed in the default model.

2910. Transport of AlaLysThr, Extracellular
   H+ [extracellular] + Alanyl-Lysine-Threonine [extracellular] -> H+ [cytosol] + Alanyl-Lysine-Threonine [cytosol]
   Genes: SLC15A1 or SLC15A2 Closed in the default model.

2911. Transport of ArgAlaAla, Extracellular
   H+ [extracellular] + Arginyl-Alanyl-Alanine [extracellular] -> H+ [cytosol] + Arginyl-Alanyl-Alanine [cytosol]
   Genes: SLC15A1 or SLC15A2 Closed in the default model.

2912. Transport of ArgAlaPhe, Extracellular
   H+ [extracellular] + Arginyl-Alanine-Phenylalanine [extracellular] -> H+ [cytosol] + Arginyl-Alanine-Phenylalanine [cytosol]
   Genes: SLC15A1 or SLC15A2 Closed in the default model.

2913. Transport of ArgAlaThr, Extracellular
   H+ [extracellular] + Arginyl-Alanyl-Threonine [extracellular] -> H+ [cytosol] + Arginyl-Alanyl-Threonine [cytosol]
   Genes: SLC15A1 or SLC15A2 Closed in the default model.

2914. Transport of ArgArg, Extracellular
   H+ [extracellular] + Arginyl-Arginine [extracellular] -> H+ [cytosol] + Arginyl-Arginine [cytosol]
   Genes: SLC15A1 or SLC15A2 Closed in the default model.

2915. Transport of ArgArgLys, Extracellular
   H+ [extracellular] + Arginyl-Arginyl-Lysine [extracellular] -> H+ [cytosol] + Arginyl-Arginyl-Lysine [cytosol]
   Genes: SLC15A1 or SLC15A2 Closed in the default model.

2916. Transport of ArgArgMet, Extracellular
   H+ [extracellular] + Arginyl-Arginyl-Metheonine [extracellular] -> H+ [cytosol] + Arginyl-Arginyl-Metheonine [cytosol]
   Genes: SLC15A1 or SLC15A2 Closed in the default model.

2917. Transport of ArgCysGly, Extracellular
   H+ [extracellular] + Arginyl-Cystinyl-Glycine [extracellular] -> H+ [cytosol] + Arginyl-Cystinyl-Glycine [cytosol]
   Genes: SLC15A1 or SLC15A2 Closed in the default model.

2918. Transport of ArgCysSer, Extracellular
   H+ [extracellular] + Arginyl-Cystinyl-Serine [extracellular] -> H+ [cytosol] + Arginyl-Cystinyl-Serine [cytosol]
   Genes: SLC15A1 or SLC15A2 Closed in the default model.

2919. Transport of ArgGluGlu, Extracellular
   H+ [extracellular] + Arginyl-Glutamyl-Glutamate [extracellular] -> H+ [cytosol] + Arginyl-Glutamyl-Glutamate [cytosol]
   Genes: SLC15A1 or SLC15A2 Closed in the default model.

2920. Transport of ArgGluPro, Extracellular
   H+ [extracellular] + Arginyl-Glutamyl-Proline [extracellular] -> H+ [cytosol] + Arginyl-Glutamyl-Proline [cytosol]
   Genes: SLC15A1 or SLC15A2 Closed in the default model.

2921. Transport of ArgGlyGly, Extracellular
   H+ [extracellular] + Arginyl-Glycyl-Glycine [extracellular] -> H+ [cytosol] + Arginyl-Glycyl-Glycine [cytosol]
   Genes: SLC15A1 or SLC15A2 Closed in the default model.

2922. Transport of ArgHisThr, Extracellular
   H+ [extracellular] + Arginyl-Histidyl-Threonine [extracellular] -> H+ [cytosol] + Arginyl-Histidyl-Threonine [cytosol]
   Genes: SLC15A1 or SLC15A2 Closed in the default model.

2923. Transport of ArgLeuPhe, Extracellular
   H+ [extracellular] + Arginyl-Leucyl-Phenylalanine [extracellular] -> H+ [cytosol] + Arginyl-Leucyl-Phenylalanine [cytosol]
   Genes: SLC15A1 or SLC15A2 Closed in the default model.

2924. Transport of ArgLysAsp, Extracellular
   H+ [extracellular] + Arginyl-Lysyl-Aspartate [extracellular] -> H+ [cytosol] + Arginyl-Lysyl-Aspartate [cytosol]
   Genes: SLC15A1 or SLC15A2 Closed in the default model.

2925. Transport of ArgPheArg, Extracellular
   H+ [extracellular] + Arginyl-Phenylalanine-Arginine [extracellular] -> H+ [cytosol] + Arginyl-Phenylalanine-Arginine [cytosol]
   Genes: SLC15A1 or SLC15A2 Closed in the default model.

2926. Transport of ArgProMet, Extracellular
   H+ [extracellular] + Arginyl-Prolyl-Methionine [extracellular] -> H+ [cytosol] + Arginyl-Prolyl-Methionine [cytosol]
   Genes: SLC15A1 or SLC15A2 Closed in the default model.

2927. Transport of ArgProThr, Extracellular
   H+ [extracellular] + Arginyl-Prolyl-Threonine [extracellular] -> H+ [cytosol] + Arginyl-Prolyl-Threonine [cytosol]
   Genes: SLC15A1 or SLC15A2 Closed in the default model.

2928. Transport of ArgSerSer, Extracellular
   H+ [extracellular] + Arginyl-Seryl-Serine [extracellular] -> H+ [cytosol] + Arginyl-Seryl-Serine [cytosol]
   Genes: SLC15A1 or SLC15A2 Closed in the default model.

2929. Transport of ArgtyrVal, Extracellular
   H+ [extracellular] + Argtyrval [extracellular] -> H+ [cytosol] + Argtyrval [cytosol]
   Genes: SLC15A1 or SLC15A2 Closed in the default model.

2930. Transport of ArgValCys, Extracellular
   H+ [extracellular] + Arginyl-Valyl-Cysteine [extracellular] -> H+ [cytosol] + Arginyl-Valyl-Cysteine [cytosol]
   Genes: SLC15A1 or SLC15A2 Closed in the default model.

2931. Transport of ArgValTrp, Extracellular
   H+ [extracellular] + Arginyl-Valyl-Tryptophan [extracellular] -> H+ [cytosol] + Arginyl-Valyl-Tryptophan [cytosol]
   Genes: SLC15A1 or SLC15A2 Closed in the default model.

2932. Transport of AsnAsnArg, Extracellular
   H+ [extracellular] + Asparaginyl-Asparaginyl-Arginine [extracellular] -> H+ [cytosol] + Asparaginyl-Asparaginyl-Arginine [cytosol]
   Genes: SLC15A1 or SLC15A2 Closed in the default model.

2933. Transport of AsnCysCys, Extracellular
   H+ [extracellular] + Asparaginyl-Cysteinyl-Cysteine [extracellular] -> H+ [cytosol] + Asparaginyl-Cysteinyl-Cysteine [cytosol]
   Genes: SLC15A1 or SLC15A2 Closed in the default model.

2934. Transport of AsnMetPro, Extracellular
   H+ [extracellular] + Asparaginyl-Methionyl-Proline [extracellular] -> H+ [cytosol] + Asparaginyl-Methionyl-Proline [cytosol]
   Genes: SLC15A1 or SLC15A2 Closed in the default model.

2935. Transport of AsnPheAsp, Extracellular
   H+ [extracellular] + Asparaginyl-Phenylalanyl-Aspartate [extracellular] -> H+ [cytosol] + Asparaginyl-Phenylalanyl-Aspartate [cytosol]
   Genes: SLC15A1 or SLC15A2 Closed in the default model.

2936. Transport of AsnPheCys, Extracellular
   H+ [extracellular] + Asparaginyl-Phenylalanyl-Cysteine [extracellular] -> H+ [cytosol] + Asparaginyl-Phenylalanyl-Cysteine [cytosol]
   Genes: SLC15A1 or SLC15A2 Closed in the default model.

2937. Transport of AsntyrGly, Extracellular
   H+ [extracellular] + Asparaginyl-Tyrosyl-Glycine [extracellular] -> H+ [cytosol] + Asparaginyl-Tyrosyl-Glycine [cytosol]
   Genes: SLC15A1 or SLC15A2 Closed in the default model.

2938. Transport of AsntyrPhe, Extracellular
   H+ [extracellular] + Asparaginyl-Tyrosyl-Phenylalanine [extracellular] -> H+ [cytosol] + Asparaginyl-Tyrosyl-Phenylalanine [cytosol]
   Genes: SLC15A1 or SLC15A2 Closed in the default model.

2939. Transport of AsntyrThr, Extracellular
   H+ [extracellular] + Asparaginyl-Tyrosyl-Threonine [extracellular] -> H+ [cytosol] + Asparaginyl-Tyrosyl-Threonine [cytosol]
   Genes: SLC15A1 or SLC15A2 Closed in the default model.

2940. Transport of AspAlaArg, Extracellular
   H+ [extracellular] + Asparaginyl-Alanyl-Arginine [extracellular] -> H+ [cytosol] + Asparaginyl-Alanyl-Arginine [cytosol]
   Genes: SLC15A1 or SLC15A2 Closed in the default model.

2941. Transport of AspAsnGlu, Extracellular
   H+ [extracellular] + Aspartyl-Asparaginyl-Glutamate [extracellular] -> H+ [cytosol] + Aspartyl-Asparaginyl-Glutamate [cytosol]
   Genes: SLC15A1 or SLC15A2 Closed in the default model.

2942. Transport of AspGlu, Extracellular
   H+ [extracellular] + Aspartyl-Glutamate [extracellular] -> H+ [cytosol] + Aspartyl-Glutamate [cytosol]
   Genes: SLC15A1 or SLC15A2 Closed in the default model.

2943. Transport of AspGluPro, Extracellular
   H+ [extracellular] + Aspartyl-Glutamyl-Proline [extracellular] -> H+ [cytosol] + Aspartyl-Glutamyl-Proline [cytosol]
   Genes: SLC15A1 or SLC15A2 Closed in the default model.

2944. Transport of AspGluTrp, Extracellular
   H+ [extracellular] + Aspartyl-Glutamyl-Tryptophan [extracellular] -> H+ [cytosol] + Aspartyl-Glutamyl-Tryptophan [cytosol]
   Genes: SLC15A1 or SLC15A2 Closed in the default model.

2945. Transport of AspHisCys, Extracellular
   H+ [extracellular] + Aspartyl-Histidyl-Cysteine [extracellular] -> H+ [cytosol] + Aspartyl-Histidyl-Cysteine [cytosol]
   Genes: SLC15A1 or SLC15A2 Closed in the default model.

2946. Transport of AspHisPro, Extracellular
   H+ [extracellular] + Aspartyl-Histidyl-Proline [extracellular] -> H+ [cytosol] + Aspartyl-Histidyl-Proline [cytosol]
   Genes: SLC15A1 or SLC15A2 Closed in the default model.

2947. Transport of AspLysGlu, Extracellular
   H+ [extracellular] + Aspartyl-Lysyl-Glutamate [extracellular] -> H+ [cytosol] + Aspartyl-Lysyl-Glutamate [cytosol]
   Genes: SLC15A1 or SLC15A2 Closed in the default model.

2948. Transport of AspLysHis, Extracellular
   H+ [extracellular] + Aspartyl-Lysyl-Histidine [extracellular] -> H+ [cytosol] + Aspartyl-Lysyl-Histidine [cytosol]
   Genes: SLC15A1 or SLC15A2 Closed in the default model.

2949. Transport of AspMetAsp, Extracellular
   H+ [extracellular] + Aspartyl-Methionyl-Aspartate [extracellular] -> H+ [cytosol] + Aspartyl-Methionyl-Aspartate [cytosol]
   Genes: SLC15A1 or SLC15A2 Closed in the default model.

2950. Transport of AspProLys, Extracellular
   H+ [extracellular] + Aspartyl-Prolyl-Lysine [extracellular] -> H+ [cytosol] + Aspartyl-Prolyl-Lysine [cytosol]
   Genes: SLC15A1 or SLC15A2 Closed in the default model.

2951. Transport of AspValAsn, Extracellular
   H+ [extracellular] + Aspartyl-Valyl-Asparagine [extracellular] -> H+ [cytosol] + Aspartyl-Valyl-Asparagine [cytosol]
   Genes: SLC15A1 or SLC15A2 Closed in the default model.

2952. Transport of CysAsnMet, Extracellular
   H+ [extracellular] + Cystyl-Asparaginyl-Methionine [extracellular] -> H+ [cytosol] + Cystyl-Asparaginyl-Methionine [cytosol]
   Genes: SLC15A1 or SLC15A2 Closed in the default model.

2953. Transport of CysAspPhe, Extracellular
   H+ [extracellular] + Cystyl-Aspartyl-Phenylalanine [extracellular] -> H+ [cytosol] + Cystyl-Aspartyl-Phenylalanine [cytosol]
   Genes: SLC15A1 or SLC15A2 Closed in the default model.

2954. Transport of CysCys, Extracellular
   H+ [extracellular] + Cystyl-Cysteine [extracellular] -> H+ [cytosol] + Cystyl-Cysteine [cytosol]
   Genes: SLC15A1 or SLC15A2 Closed in the default model.

2955. Transport of CysGlnMet, Extracellular
   H+ [extracellular] + Cystyl-Glutaminyl-Methionine [extracellular] -> H+ [cytosol] + Cystyl-Glutaminyl-Methionine [cytosol]
   Genes: SLC15A1 or SLC15A2 Closed in the default model.

2956. Transport of CysGluHis, Extracellular
   H+ [extracellular] + Cystyl-Glutamyl-Histidine [extracellular] -> H+ [cytosol] + Cystyl-Glutamyl-Histidine [cytosol]
   Genes: SLC15A1 or SLC15A2 Closed in the default model.

2957. Transport of CysGluTrp, Extracellular
   H+ [extracellular] + Cystyl-Glutamyl-Tryptophan [extracellular] -> H+ [cytosol] + Cystyl-Glutamyl-Tryptophan [cytosol]
   Genes: SLC15A1 or SLC15A2 Closed in the default model.

2958. Transport of CysLeuThr, Extracellular
   H+ [extracellular] + Cystyl-Leucyl-Threonine [extracellular] -> H+ [cytosol] + Cystyl-Leucyl-Threonine [cytosol]
   Genes: SLC15A1 or SLC15A2 Closed in the default model.

2959. Transport of CysSerMet, Extracellular
   H+ [extracellular] + Cystyl-Seryl-Methionine [extracellular] -> H+ [cytosol] + Cystyl-Seryl-Methionine [cytosol]
   Genes: SLC15A1 or SLC15A2 Closed in the default model.

2960. Transport of CystyrAsn, Extracellular
   H+ [extracellular] + Cystyl-Tyrosyl-Asparagine [extracellular] -> H+ [cytosol] + Cystyl-Tyrosyl-Asparagine [cytosol]
   Genes: SLC15A1 or SLC15A2 Closed in the default model.

2961. Transport of GlnAsnGln, Extracellular
   H+ [extracellular] + Glutaminyl-Asparaginyl-Glutamine [extracellular] -> H+ [cytosol] + Glutaminyl-Asparaginyl-Glutamine [cytosol]
   Genes: SLC15A1 or SLC15A2 Closed in the default model.

2962. Transport of GlnHisHis, Extracellular
   H+ [extracellular] + Glutaminyl-Histidyl-Histidine [extracellular] -> H+ [cytosol] + Glutaminyl-Histidyl-Histidine [cytosol]
   Genes: SLC15A1 or SLC15A2 Closed in the default model.

2963. Transport of GlnHisLys, Extracellular
   H+ [extracellular] + Glutaminyl-Histidyl-Lysine [extracellular] -> H+ [cytosol] + Glutaminyl-Histidyl-Lysine [cytosol]
   Genes: SLC15A1 or SLC15A2 Closed in the default model.

2964. Transport of GlnLysLys, Extracellular
   H+ [extracellular] + Glutaminyl-Lysyl-Lysine [extracellular] -> H+ [cytosol] + Glutaminyl-Lysyl-Lysine [cytosol]
   Genes: SLC15A1 or SLC15A2 Closed in the default model.

2965. Transport of GlnLysTrp, Extracellular
   H+ [extracellular] + Glutaminyl-Lysyl-Tryptophan [extracellular] -> H+ [cytosol] + Glutaminyl-Lysyl-Tryptophan [cytosol]
   Genes: SLC15A1 or SLC15A2 Closed in the default model.

2966. Transport of GlnProGlu, Extracellular
   H+ [extracellular] + Glutaminyl-Prolyl-Glutamate [extracellular] -> H+ [cytosol] + Glutaminyl-Prolyl-Glutamate [cytosol]
   Genes: SLC15A1 or SLC15A2 Closed in the default model.

2967. Transport of GlnTrpGlu, Extracellular
   H+ [extracellular] + Glutaminyl-Tryptophanyl-Glutamate [extracellular] -> H+ [cytosol] + Glutaminyl-Tryptophanyl-Glutamate [cytosol]
   Genes: SLC15A1 or SLC15A2 Closed in the default model.

2968. Transport of GlntyrLeu, Extracellular
   H+ [extracellular] + Glutaminyl-Tyrosyl-Leucine [extracellular] -> H+ [cytosol] + Glutaminyl-Tyrosyl-Leucine [cytosol]
   Genes: SLC15A1 or SLC15A2 Closed in the default model.

2969. Transport of GluArgLeu, Extracellular
   H+ [extracellular] + Glutaminyl-Arginyl-Leucine [extracellular] -> H+ [cytosol] + Glutaminyl-Arginyl-Leucine [cytosol]
   Genes: SLC15A1 or SLC15A2 Closed in the default model.

2970. Transport of GluAsnLeu, Extracellular
   H+ [extracellular] + Glutaminyl-Asparaginyl-Leucine [extracellular] -> H+ [cytosol] + Glutaminyl-Asparaginyl-Leucine [cytosol]
   Genes: SLC15A1 or SLC15A2 Closed in the default model.

2971. Transport of GluGlu, Extracellular
   H+ [extracellular] + Glutamyl-Glutamate [extracellular] -> H+ [cytosol] + Glutamyl-Glutamate [cytosol]
   Genes: SLC15A1 or SLC15A2 Closed in the default model.

2972. Transport of GluIleLys, Extracellular
   H+ [extracellular] + Glutamyl-Isoleucyl-Lysine [extracellular] -> H+ [cytosol] + Glutamyl-Isoleucyl-Lysine [cytosol]
   Genes: SLC15A1 or SLC15A2 Closed in the default model.

2973. Transport of GluLeu, Extracellular
   H+ [extracellular] + Glutamyl-Leucine [extracellular] -> H+ [cytosol] + Glutamyl-Leucine [cytosol]
   Genes: SLC15A1 or SLC15A2 Closed in the default model.

2974. Transport of GluMet, Extracellular
   H+ [extracellular] + Glutamyl-Methionine [extracellular] -> H+ [cytosol] + Glutamyl-Methionine [cytosol]
   Genes: SLC15A1 or SLC15A2 Closed in the default model.

2975. Transport of GluMetHis, Extracellular
   H+ [extracellular] + Glutamyl-Methioninyl-Histidine [extracellular] -> H+ [cytosol] + Glutamyl-Methioninyl-Histidine [cytosol]
   Genes: SLC15A1 or SLC15A2 Closed in the default model.

2976. Transport of GluThr, Extracellular
   H+ [extracellular] + Glutamyl-Threonine [extracellular] -> H+ [cytosol] + Glutamyl-Threonine [cytosol]
   Genes: SLC15A1 or SLC15A2 Closed in the default model.

2977. Transport of GluThrLys, Extracellular
   H+ [extracellular] + Glutamyl-Threonyl-Lysine [extracellular] -> H+ [cytosol] + Glutamyl-Threonyl-Lysine [cytosol]
   Genes: SLC15A1 or SLC15A2 Closed in the default model.

2978. Transport of GluTrpAla, Extracellular
   H+ [extracellular] + Glutamyl-Tryptophanyl-Alanine [extracellular] -> H+ [cytosol] + Glutamyl-Tryptophanyl-Alanine [cytosol]
   Genes: SLC15A1 or SLC15A2 Closed in the default model.

2979. Transport of GlyHisAsn, Extracellular
   H+ [extracellular] + Glycyl-Histidyl-Asparagine [extracellular] -> H+ [cytosol] + Glycyl-Histidyl-Asparagine [cytosol]
   Genes: SLC15A1 or SLC15A2 Closed in the default model.

2980. Transport of GlyHisLys, Extracellular
   H+ [extracellular] + Glycyl-Histidyl-Lysine [extracellular] -> H+ [cytosol] + Glycyl-Histidyl-Lysine [cytosol]
   Genes: SLC15A1 or SLC15A2 Closed in the default model.

2981. Transport of GlyLysCys, Extracellular
   H+ [extracellular] + Glycyl-Lysyl-Cysteine [extracellular] -> H+ [cytosol] + Glycyl-Lysyl-Cysteine [cytosol]
   Genes: SLC15A1 or SLC15A2 Closed in the default model.

2982. Transport of GlyLysPhe, Extracellular
   H+ [extracellular] + Glycyl-Lysyl-Phenylalanine [extracellular] -> H+ [cytosol] + Glycyl-Lysyl-Phenylalanine [cytosol]
   Genes: SLC15A1 or SLC15A2 Closed in the default model.

2983. Transport of GlytyrLys, Extracellular
   H+ [extracellular] + Glycyl-Tyrosyl-Lysine [extracellular] -> H+ [cytosol] + Glycyl-Tyrosyl-Lysine [cytosol]
   Genes: SLC15A1 or SLC15A2 Closed in the default model.

2984. Transport of GlyValHis, Extracellular
   H+ [extracellular] + Glycyl-Valyl-Histidine [extracellular] -> H+ [cytosol] + Glycyl-Valyl-Histidine [cytosol]
   Genes: SLC15A1 or SLC15A2 Closed in the default model.

2985. Transport of HisArgCys, Extracellular
   H+ [extracellular] + Histidyl-Arginyl-Cysteine [extracellular] -> H+ [cytosol] + Histidyl-Arginyl-Cysteine [cytosol]
   Genes: SLC15A1 or SLC15A2 Closed in the default model.

2986. Transport of HisArgSer, Extracellular
   H+ [extracellular] + Histidyl-Arginyl-Serine [extracellular] -> H+ [cytosol] + Histidyl-Arginyl-Serine [cytosol]
   Genes: SLC15A1 or SLC15A2 Closed in the default model.

2987. Transport of HisAsp, Extracellular
   H+ [extracellular] + Histidyl-Aspartate [extracellular] -> H+ [cytosol] + Histidyl-Aspartate [cytosol]
   Genes: SLC15A1 or SLC15A2 Closed in the default model.

2988. Transport of HisCysCys, Extracellular
   H+ [extracellular] + Histidyl-Cystyl-Cysteine [extracellular] -> H+ [cytosol] + Histidyl-Cystyl-Cysteine [cytosol]
   Genes: SLC15A1 or SLC15A2 Closed in the default model.

2989. Transport of HisGlnAla, Extracellular
   H+ [extracellular] + Histidyl-Glutaminyl-Alanine [extracellular] -> H+ [cytosol] + Histidyl-Glutaminyl-Alanine [cytosol]
   Genes: SLC15A1 or SLC15A2 Closed in the default model.

2990. Transport of HisGlu, Extracellular
   H+ [extracellular] + Histidyl-Glutamate [extracellular] -> H+ [cytosol] + Histidyl-Glutamate [cytosol]
   Genes: SLC15A1 or SLC15A2 Closed in the default model.

2991. Transport of HisGluGln, Extracellular
   H+ [extracellular] + Histidyl-Glutamyl-Glutamine [extracellular] -> H+ [cytosol] + Histidyl-Glutamyl-Glutamine [cytosol]
   Genes: SLC15A1 or SLC15A2 Closed in the default model.

2992. Transport of HisGlyLys, Extracellular
   H+ [extracellular] + Histidyl-Lysyl-Lysine [extracellular] -> H+ [cytosol] + Histidyl-Lysyl-Lysine [cytosol]
   Genes: SLC15A1 or SLC15A2 Closed in the default model.

2993. Transport of HisHisLys, Extracellular
   H+ [extracellular] + Histidyl-Histidyl-Lysine [extracellular] -> H+ [cytosol] + Histidyl-Histidyl-Lysine [cytosol]
   Genes: SLC15A1 or SLC15A2 Closed in the default model.

2994. Transport of HisLysAla, Extracellular
   H+ [extracellular] + Histidyl-Lysyl-Alanine [extracellular] -> H+ [cytosol] + Histidyl-Lysyl-Alanine [cytosol]
   Genes: SLC15A1 or SLC15A2 Closed in the default model.

2995. Transport of HisLysGlu, Extracellular
   H+ [extracellular] + Histidyl-Lysyl-Glutamate [extracellular] -> H+ [cytosol] + Histidyl-Lysyl-Glutamate [cytosol]
   Genes: SLC15A1 or SLC15A2 Closed in the default model.

2996. Transport of HisLysIle, Extracellular
   H+ [extracellular] + Histidyl-Lysyl-Isoleucine [extracellular] -> H+ [cytosol] + Histidyl-Lysyl-Isoleucine [cytosol]
   Genes: SLC15A1 or SLC15A2 Closed in the default model.

2997. Transport of HisLysThr, Extracellular
   H+ [extracellular] + Histidyl-Lysyl-Threonine [extracellular] -> H+ [cytosol] + Histidyl-Lysyl-Threonine [cytosol]
   Genes: SLC15A1 or SLC15A2 Closed in the default model.

2998. Transport of HisLysVal, Extracellular
   H+ [extracellular] + Histidyl-Lysyl-Valine [extracellular] -> H+ [cytosol] + Histidyl-Lysyl-Valine [cytosol]
   Genes: SLC15A1 or SLC15A2 Closed in the default model.

2999. Transport of HisMet, Extracellular
   H+ [extracellular] + Histidyl-Methionine [extracellular] -> H+ [cytosol] + Histidyl-Methionine [cytosol]
   Genes: SLC15A1 or SLC15A2 Closed in the default model.

3000. Transport of HisMetGln, Extracellular
   H+ [extracellular] + Histidyl-Methionyl-Glutamine [extracellular] -> H+ [cytosol] + Histidyl-Methionyl-Glutamine [cytosol]
   Genes: SLC15A1 or SLC15A2 Closed in the default model.

3001. Transport of HisPheArg, Extracellular
   H+ [extracellular] + Histidyl-Phenylalanyl-Arginine [extracellular] -> H+ [cytosol] + Histidyl-Phenylalanyl-Arginine [cytosol]
   Genes: SLC15A1 or SLC15A2 Closed in the default model.

3002. Transport of HisProLys, Extracellular
   H+ [extracellular] + Histidyl-Prolyl-Lysine [extracellular] -> H+ [cytosol] + Histidyl-Prolyl-Lysine [cytosol]
   Genes: SLC15A1 or SLC15A2 Closed in the default model.

3003. Transport of HisTrpHis, Extracellular
   H+ [extracellular] + Histidyl-Tryptophanyl-Histidine [extracellular] -> H+ [cytosol] + Histidyl-Tryptophanyl-Histidine [cytosol]
   Genes: SLC15A1 or SLC15A2 Closed in the default model.

3004. Transport of IleArgIle, Extracellular
   H+ [extracellular] + Isoleucyl-Arginyl-Isoleucine [extracellular] -> H+ [cytosol] + Isoleucyl-Arginyl-Isoleucine [cytosol]
   Genes: SLC15A1 or SLC15A2 Closed in the default model.

3005. Transport of IleAsnHis, Extracellular
   H+ [extracellular] + Isoleucyl-Asparaginyl-Histidine [extracellular] -> H+ [cytosol] + Isoleucyl-Asparaginyl-Histidine [cytosol]
   Genes: SLC15A1 or SLC15A2 Closed in the default model.

3006. Transport of IleAsp, Extracellular
   H+ [extracellular] + Isolecyl-Aspartate [extracellular] -> H+ [cytosol] + Isolecyl-Aspartate [cytosol]
   Genes: SLC15A1 or SLC15A2 Closed in the default model.

3007. Transport of IleGlnGlu, Extracellular
   H+ [extracellular] + Isolecyl-Glutaminyl-Glutamate [extracellular] -> H+ [cytosol] + Isolecyl-Glutaminyl-Glutamate [cytosol]
   Genes: SLC15A1 or SLC15A2 Closed in the default model.

3008. Transport of IleGlyArg, Extracellular
   H+ [extracellular] + Isolecyl-Glycyl-Arginine [extracellular] -> H+ [cytosol] + Isolecyl-Glycyl-Arginine [cytosol]
   Genes: SLC15A1 or SLC15A2 Closed in the default model.

3009. Transport of IleProLys, Extracellular
   H+ [extracellular] + Isolecyl-Prolyl-Lysine [extracellular] -> H+ [cytosol] + Isolecyl-Prolyl-Lysine [cytosol]
   Genes: SLC15A1 or SLC15A2 Closed in the default model.

3010. Transport of IleSerArg, Extracellular
   H+ [extracellular] + Isolecyl-Seryl-Arginine [extracellular] -> H+ [cytosol] + Isolecyl-Seryl-Arginine [cytosol]
   Genes: SLC15A1 or SLC15A2 Closed in the default model.

3011. Transport of IleTrptyr, Extracellular
   H+ [extracellular] + Isolecyl-Tryptophanyl-Tyrosine [extracellular] -> H+ [cytosol] + Isolecyl-Tryptophanyl-Tyrosine [cytosol]
   Genes: SLC15A1 or SLC15A2 Closed in the default model.

3012. Transport of LeuAlaArg, Extracellular
   H+ [extracellular] + Leucyl-Alanyl-Arginine [extracellular] -> H+ [cytosol] + Leucyl-Alanyl-Arginine [cytosol]
   Genes: SLC15A1 or SLC15A2 Closed in the default model.

3013. Transport of LeuAsnAsp, Extracellular
   H+ [extracellular] + Leucyl-Asparaginyl-Aspartate [extracellular] -> H+ [cytosol] + Leucyl-Asparaginyl-Aspartate [cytosol]
   Genes: SLC15A1 or SLC15A2 Closed in the default model.

3014. Transport of LeuAspLys, Extracellular
   H+ [extracellular] + Leucyl-Aspartyl-Lysine [extracellular] -> H+ [cytosol] + Leucyl-Aspartyl-Lysine [cytosol]
   Genes: SLC15A1 or SLC15A2 Closed in the default model.

3015. Transport of LeuLeuTrp, Extracellular
   H+ [extracellular] + Leucyl-Leucyl-Tryptophan [extracellular] -> H+ [cytosol] + Leucyl-Leucyl-Tryptophan [cytosol]
   Genes: SLC15A1 or SLC15A2 Closed in the default model.

3016. Transport of LeuPro, Extracellular
   H+ [extracellular] + Leucyl-Proline [extracellular] -> H+ [cytosol] + Leucyl-Proline [cytosol]
   Genes: SLC15A1 or SLC15A2 Closed in the default model.

3017. Transport of LeuProArg, Extracellular
   H+ [extracellular] + Leucyl-Prolyl-Arginine [extracellular] -> H+ [cytosol] + Leucyl-Prolyl-Arginine [cytosol]
   Genes: SLC15A1 or SLC15A2 Closed in the default model.

3018. Transport of LeuSerTrp, Extracellular
   H+ [extracellular] + Leucyl-Seryl-Tryptophan [extracellular] -> H+ [cytosol] + Leucyl-Seryl-Tryptophan [cytosol]
   Genes: SLC15A1 or SLC15A2 Closed in the default model.

3019. Transport of LeuTrp, Extracellular
   H+ [extracellular] + Leucyl-Tryptophan [extracellular] -> H+ [cytosol] + Leucyl-Tryptophan [cytosol]
   Genes: SLC15A1 or SLC15A2 Closed in the default model.

3020. Transport of LeuTrpArg, Extracellular
   H+ [extracellular] + Leucyl-Tryptophanyl-Arginine [extracellular] -> H+ [cytosol] + Leucyl-Tryptophanyl-Arginine [cytosol]
   Genes: SLC15A1 or SLC15A2 Closed in the default model.

3021. Transport of Leutyrtyr, Extracellular
   H+ [extracellular] + Leucyl-Tyrosyl-Tyrosine [extracellular] -> H+ [cytosol] + Leucyl-Tyrosyl-Tyrosine [cytosol]
   Genes: SLC15A1 or SLC15A2 Closed in the default model.

3022. Transport of LeuVal, Extracellular
   H+ [extracellular] + Leucyl-Valine [extracellular] -> H+ [cytosol] + Leucyl-Valine [cytosol]
   Genes: SLC15A1 or SLC15A2 Closed in the default model.

3023. Transport of LysArgLeu, Extracellular
   H+ [extracellular] + Lysyl-Arginyl-Leucine [extracellular] -> H+ [cytosol] + Lysyl-Arginyl-Leucine [cytosol]
   Genes: SLC15A1 or SLC15A2 Closed in the default model.